A KEGG organism pathway
Organism: Stenotrophomonas sp. ASS1 (Prokaryotes > Bacteria > other Gammaproteobacteria > Stenotrophomonas)
Genes are placed on KEGG's reference pathway by orthology. The organism may not use every step.

## Reaction sequence 1
(1) Phosphoenolpyruvate + CO2 => Oxaloacetate. Orthophosphate + Oxaloacetate <=> H2O + Phosphoenolpyruvate + CO2 (R00345, EC 4.1.1.31). Catalysed by phosphoenolpyruvate carboxylase: MG068_03160.
(2) Oxaloacetate => (S)-Malate. (S)-Malate + NAD+ <=> Oxaloacetate + NADH + H+ (R00342, EC 1.1.1.37). Catalysed by malate dehydrogenase: MG068_03945.

## Reaction sequence 2 (genes listed for only part of it)
(1) CO2 + D-Ribulose 1,5-bisphosphate => 3-Phospho-D-glycerate. Reaction R00024. No gene is listed for this step.
(2) 3-Phospho-D-glycerate => 3-Phospho-D-glyceroyl phosphate. ATP + 3-Phospho-D-glycerate <=> ADP + 3-Phospho-D-glyceroyl phosphate (R01512, EC 2.7.2.3). Catalysed by phosphoglycerate kinase: pgk (MG068_16580).
(3) 3-Phospho-D-glyceroyl phosphate => D-Glyceraldehyde 3-phosphate. D-Glyceraldehyde 3-phosphate + Orthophosphate + NAD+ <=> 3-Phospho-D-glyceroyl phosphate + NADH + H+ (R01061, EC 1.2.1.12). Catalysed by glyceraldehyde 3-phosphate dehydrogenase (phosphorylating): gap (MG068_16600).
(4) D-Glyceraldehyde 3-phosphate <=> Glycerone phosphate (R01015, EC 5.3.1.1). Catalysed by triosephosphate isomerase (TIM): MG068_14660.
(5) D-Glyceraldehyde 3-phosphate + Glycerone phosphate => D-Fructose 1,6-bisphosphate. D-Fructose 1,6-bisphosphate <=> Glycerone phosphate + D-Glyceraldehyde 3-phosphate (R01068, EC 4.1.2.13). Catalysed by fructose-bisphosphate aldolase, class I: MG068_16565.
(6) D-Fructose 1,6-bisphosphate => D-Fructose 6-phosphate. D-Fructose 1,6-bisphosphate + H2O <=> D-Fructose 6-phosphate + Orthophosphate (R00762, EC 3.1.3.11). Catalysed by fructose-1,6-bisphosphatase I: MG068_00085.
(7) D-Fructose 6-phosphate + D-Glyceraldehyde 3-phosphate <=> D-Erythrose 4-phosphate + D-Xylulose 5-phosphate (R01067, EC 2.2.1.1). Catalysed by transketolase: tkt (MG068_16650).
(8) D-Erythrose 4-phosphate + Glycerone phosphate => Sedoheptulose 1,7-bisphosphate. Sedoheptulose 1,7-bisphosphate <=> Glycerone phosphate + D-Erythrose 4-phosphate (R01829, EC 4.1.2.13). Catalysed by fructose-bisphosphate aldolase, class I: MG068_16565.
(9) From the product of step 7: D-Erythrose 4-phosphate + D-Fructose 6-phosphate => Sedoheptulose 7-phosphate + D-Glyceraldehyde 3-phosphate. Sedoheptulose 7-phosphate + D-Glyceraldehyde 3-phosphate <=> D-Erythrose 4-phosphate + D-Fructose 6-phosphate (R08575, EC 2.2.1.2). Catalysed by transaldolase: MG068_03435.
(10) From the product of step 8: Sedoheptulose 1,7-bisphosphate => Sedoheptulose 7-phosphate. Reaction R01845. No gene is listed for this step.
(11) Sedoheptulose 7-phosphate + D-Glyceraldehyde 3-phosphate <=> D-Ribose 5-phosphate + D-Xylulose 5-phosphate (R01641, EC 2.2.1.1). Catalysed by transketolase: tkt.
(12) D-Ribose 5-phosphate <=> D-Ribulose 5-phosphate (R01056, EC 5.3.1.6). Catalysed by ribose 5-phosphate isomerase A: MG068_16945.
(13) From the product of step 11: D-Xylulose 5-phosphate => D-Ribulose 5-phosphate. D-Ribulose 5-phosphate <=> D-Xylulose 5-phosphate (R01529, EC 5.1.3.1). Catalysed by ribulose-phosphate 3-epimerase: MG068_19285.
(14) D-Ribulose 5-phosphate => D-Ribulose 1,5-bisphosphate. Reaction R01523. No gene is listed for this step.

## Further reactions
* (S)-Malate <=> Pyruvate + CO2. (S)-Malate + NADP+ <=> Pyruvate + CO2 + NADPH + H+ (R00216, EC 1.1.1.40). Catalysed by malate dehydrogenase (oxaloacetate-decarboxylating)(NADP+): MG068_17300.

This pathway is Carbon fixation in photosynthetic organisms - Stenotrophomonas sp. ASS1.
KEGG pathway stes00710
Class: Metabolism > Energy metabolism

## Modules complete in this genome
* CAM (Crassulacean acid metabolism), dark (M00168)
